# Cardiolipin Biosynthesis CL(10:0/i-12:0/i-16:0/i-21:0) (SMP0180549)

Organism: Homo sapiens
Category: Metabolic

## Reactions among these elements
1. Dihydroxyacetone phosphate + NADH => Glycerol 3-phosphate + NAD; enzyme: Glycerol-3-phosphate dehydrogenase [NAD(+)], cytoplasmic (GPD1)
2. Decanoyl-CoA + Glycerol 3-phosphate => Coenzyme A + LysoPA(10:0/0:0); enzyme: Glycerol-3-phosphate acyltransferase (GPAM), glycerol-3-phosphate acyltransferase
3. LysoPA(10:0/0:0) + Isododecanoyl-CoA => Coenzyme A + PA(10:0/i-12:0); enzyme: 1-Acyl-sn-glycerol-3-phosphate acyltransferase epsilon

## Proteins
Glycerol-3-phosphate dehydrogenase [NAD(+)], cytoplasmic (GPD1, P21695); 1-Acyl-sn-glycerol-3-phosphate acyltransferase epsilon (AGPAT5, Q9NUQ2); Phosphatidate cytidylyltransferase 2 (CDS2, O95674); CDP-diacylglycerol--glycerol-3-phosphate 3-phosphatidyltransferase, mitochondrial (PGS1, Q32NB8); Phosphatidylglycerophosphatase and protein-tyrosine phosphatase 1 (PTPMT1, Q8WUK0); Cardiolipin synthase (CRLS1, Q9UJA2); Glycerol-3-phosphate acyltransferase

## Genes in the diagram
GPAM

## Metabolites
CDP-DG(i-16:0/i-21:0); Coenzyme A; Cytidine monophosphate; Cytidine triphosphate; Decanoyl-CoA; Dihydroxyacetone phosphate; Glycerol 3-phosphate; Hydrogen Ion; Isododecanoyl-CoA; LysoPA(10:0/0:0); NAD; NADH; PA(10:0/i-12:0); PG(16:0/16:0); Phosphate; Pyrophosphate; Water

## Description
Cardiolipin (CL) is an important component of the inner mitochondrial membrane where it constitutes about 20% of the total lipid composition. It is essential for the optimal function of numerous enzymes that are involved in mitochondrial energy metabolism (Wikipedia). Cardiolipin biosynthesis occurs mainly in the mitochondria, but there also exists an alternative synthesis route for CDP-diacylglycerol that takes place in the endoplasmic reticulum. This second route may supplement this pathway. All membrane-localized enzymes are coloured dark green in the image. First, dihydroxyacetone phosphate (or glycerone phosphate) from glycolysis is used by the cytosolic enzyme glycerol-3-phosphate dehydrogenase [NAD(+)] to synthesize sn-glycerol 3-phosphate. Second, the mitochondrial outer membrane enzyme glycerol-3-phosphate acyltransferase esterifies an acyl-group to the sn-1 position of sn-glycerol 3-phosphate to form 1-acyl-sn-glycerol 3-phosphate (lysophosphatidic acid or LPA). Third, the enzyme 1-acyl-sn-glycerol-3-phosphate acyltransferase converts LPA into phosphatidic acid (PA or 1,2-diacyl-sn-glycerol 3-phosphate) by esterifying an acyl-group to the sn-2 position of the glycerol backbone. PA is then transferred to the inner mitochondrial membrane to continue cardiolipin synthesis. Fourth, magnesium-dependent phosphatidate cytidylyltransferase catalyzes the conversion of PA into CDP-diacylglycerol. Fifth, CDP-diacylglycerol--glycerol-3-phosphate 3-phosphatidyltransferase synthesizes phosphatidylglycerophosphate (PGP). Sixth, phosphatidylglycerophosphatase and protein-tyrosine phosphatase dephosphorylates PGP to form phosphatidylglycerol (PG). Last, cardiolipin synthase catalyzes the synthesis of cardiolipin by transferring a phosphatidyl group from a second CDP-diacylglycerol to PG. It requires a divalent metal cation cofactor.

## References
PMID 16678169, PMID 21173190, PMID 22409430, PMID 18238778, PMID 16460752, PMID 24549054, PMID 7772607, PMID 14702039, PMID 17974005